1311.983 (emmamglass/Bacterial_Pathogens_GENRE_Database): Amino sugar and nucleotide sugar metabolism
Organism: Streptococcus agalactiae
18 reactions and 20 genes.
The model file names no subsystems; reactions are grouped by the subsystem or pathway that their identifiers have in BiGG, VMH, KEGG or MetaCyc, so a group may be only a fragment of its pathway.
The model names genes by KEGG entries, such as bcr:BCAH187_A1959. These are probably homologs, not this organism's own genes.

1. Chitin Amidohydrolase, EC 3.5.1.41
   Chitin + H2O <=> Chitosan + Acetate + H+  (cytosol)
   Genes: bcr:BCAH187_A1959

2. N-Acetyl-D-glucosamine-6-phosphate amidohydrolase, EC 3.5.1.25
   H2O + N-Acetyl-D-glucosamine 6-phosphate <=> Acetate + D-Glucosamine phosphate  (cytosol)
   Genes: sag:SAG0266

3. Phosphoglucosamine Mutase, EC 5.4.2.10
   D-Glucosamine phosphate <=> D-Glucosamine1-phosphate  (cytosol)
   Genes: sag:SAG0887

4. Glucosamine-1-Phosphate N-Acetyltransferase, EC 2.3.1.157
   Acetyl-CoA + D-Glucosamine1-phosphate => CoA + H+ + N-Acetyl-D-glucosamine1-phosphate  (cytosol)
   Genes: sagm:BSA_16090

5. Udp-N-Acetylglucosamine Diphosphorylase, EC 2.7.7.23
   N-Acetyl-D-glucosamine1-phosphate + UTP <=> PPi + UDP-N-acetylglucosamine  (cytosol)
   Genes: sagm:BSA_16090

6. Phosphoenolpyruvate:Udp-N-Acetyl-D-Glucosamine 1-Carboxyvinyl-Transferase, EC 2.5.1.7
   UDP-N-acetylglucosamine + Phosphoenolpyruvate => UDP-N-acetylglucosamine enolpyruvate + Phosphate  (cytosol)
   Genes: sox:TM7x_02965 or sag:SAG0843 or sag:SAG0866

7. UDP-N-acetylmuramate:NADP+ oxidoreductase, EC 1.1.1.158, 1.3.1.98
   NADP + UDP-MurNAc <=> NADPH + H+ + UDP-N-acetylglucosamine enolpyruvate  (cytosol)
   Genes: sag:SAG1112

8. UDP-N-acetylmuramate:NADP+ oxidoreductase, EC 1.1.1.158, 1.3.1.98
   UDP-MurNAc + NAD <=> NADH + H+ + UDP-N-acetylglucosamine enolpyruvate  (cytosol)
   Genes: sag:SAG1112

9. UDP-N-acetyl-D-glucosamine 2-epimerase, EC 5.1.3.14
   UDP-N-acetylglucosamine <=> UDP-N-acetyl-D-mannosamine  (cytosol)
   Genes: lgz:NCTC10812_01042

10. Glucosamine-Phosphate N-Acetyltransferase, EC 2.3.1.4
   Acetyl-CoA + D-Glucosamine phosphate => CoA + H+ + N-Acetyl-D-glucosamine 6-phosphate  (cytosol)
   Genes: nmr:Nmar_0540

11. N-Acetyl-D-glucosamine 6-phosphate 2-epimerase, EC 5.1.3.9
   N-Acetyl-D-glucosamine 6-phosphate <=> N-Acetylmannosamine 6-phosphate  (cytosol)
   Genes: sag:SAG0033

12. Phosphoenolpyruvate:N-Acetyl-D-Mannosamine-6-Phosphate C-(1-Carboxyvinyl)Transferase (Phosphate-Hydrolysing, 2-Carboxy-2-Oxoethyl-Forming), EC 2.5.1.56, 2.5.1.57
   H2O + Phosphoenolpyruvate + N-Acetylmannosamine 6-phosphate => N-Acetylneuraminate 9-phosphate + Phosphate  (cytosol)
   Genes: sag:SAG1161

13. D-Glucosamine-6-Phosphate Aminohydrolase (Ketol Isomerizing), EC 3.5.99.6
   H2O + D-Glucosamine phosphate <=> NH3 + 6-O-phosphonato-beta-D-fructofuranose  (cytosol)
   Genes: sag:SAG0799

14. chitobiose N-acetylglucosaminohydrolase, EC 3.2.1.52
   Chitobiose + H2O <=> 2 N-Acetyl-beta-D-glucosamine  (cytosol)
   Genes: rmr:Rmar_0925 or san:gbs0678 or sgo:SGO_0405 or fbe:FF125_09250 or abra:BN85314460

15. Ctp:N-Glycoloylneuraminate Cytidylyltransferase, EC 2.7.7.43
   NeuNGc + CTP => CMP-NeuNGc + PPi + H+  (cytosol)
   Genes: sagm:BSA_12360

16. N-Acetylneuraminate pyruvate-lyase (N-acetyl-D-mannosamine-forming), EC 4.1.3.3
   5-acetamido-3,5-dideoxy-D-glycero-beta-D-galacto-non-2-ulopyranosonate <=> N-Acetyl-D-mannosamine + Pyruvate  (cytosol)
   Genes: sag:SAG0039

17. phosphoenolpyruvate:N-acetyl-D-mannosamine C-(1-carboxyvinyl)transferase (phosphate-hydrolysing, 2-carboxy-2-oxoethyl-forming), EC 2.5.1.56
   H2O + Phosphoenolpyruvate + N-Acetyl-D-mannosamine => Phosphate + 5-acetamido-3,5-dideoxy-D-glycero-beta-D-galacto-non-2-ulopyranosonate  (cytosol)
   Genes: sag:SAG1161

18. CTP:N-acetylneuraminate cytidylyltransferase, EC 2.7.7.43
   5-acetamido-3,5-dideoxy-D-glycero-beta-D-galacto-non-2-ulopyranosonate + CTP => CMP-N-acetylneuraminate + PPi + H+  (cytosol)
   Genes: sagm:BSA_12360

Genes: sag:SAG0039, sag:SAG0033, sag:SAG0887, sox:TM7x_02965, sag:SAG0843, sag:SAG0866, bcr:BCAH187_A1959, rmr:Rmar_0925, san:gbs0678, sgo:SGO_0405, fbe:FF125_09250, abra:BN85314460, sagm:BSA_12360, nmr:Nmar_0540, sagm:BSA_16090, sag:SAG0799, sag:SAG0266, lgz:NCTC10812_01042, sag:SAG1112, sag:SAG1161